KBase model GCF_000815185.1: Pentose and glucuronate interconversions
Organism: Xanthomonas sacchari
4 reactions and 6 genes.
The model file names no subsystems; reactions are grouped by the subsystem or pathway that their identifiers have in BiGG, VMH, KEGG or MetaCyc, so a group may be only a fragment of its pathway.

reaction | equation | compartment | EC | gene rule | PMID
D-xylose aldose-ketose-isomerase | Xylose ⇌ D-Lyxulose | cytosol | 5.3.1.5 | SB85_RS01040 and SB85_RS15190 | -
ATP:D-xylulose 5-phosphotransferase | ATP + D-Lyxulose ⇌ ADP + H+ + D-Xylulose5-phosphate | cytosol | 2.7.1.17 | SB85_RS01035 and SB85_RS15185 | -
UTP:alpha-D-glucose-1-phosphate uridylyltransferase | UTP + Glucose-1-phosphate ⇌ PPi + UDP-glucose | cytosol | 2.7.7.9 | SB85_RS02870 | -
2,5-dioxopentanoate:NADP+ 5-oxidoreductase | H2O + NADP + 2,5-Dioxopentanoate → NADPH + 2-Oxoglutarate + 2 H+ | cytosol | 1.2.1.26, 1.2.1.3 | SB85_RS05465 | -

Genes: SB85_RS01035, SB85_RS15185, SB85_RS01040, SB85_RS15190, SB85_RS02870, SB85_RS05465